PWY-8112 in an organism or community that the file does not name
Subsystem of GCF_000154205.1_ASM15420v1_genomic (zimmmermann-kogadeeva-group/GEMsembler), a genome-scale metabolic model of an organism or community that the file does not name. It holds 3 reactions and 2 genes.

1. 4-hydroxyphenylpyruvate:5-amino-6-(D-ribitylamino)uracil 4-hydroxybenzyltransferase (rxn16233_c0), EC 2.5.1.147, 2.5.1.77, 4.3.1.32
   H2O + 2 S-Adenosyl-L-methionine + p-hydroxyphenylpyruvate + 4--1-D-Ribitylamino-5-aminouracil => 2 H+ + NH3 + 2 L-Methionine + Oxalate + 2 5'-Deoxyadenosine + 7,8-didemethyl-8-hydroxy-5-deazariboflavin  (cytosol)
   Genes: NZ_DS362236.1_6900_5884 and NZ_DS362240.1_185445_186428

2. rxn42355_c0, EC 2.5.1.147, 2.5.1.77, 4.3.1.32
   S-Adenosyl-L-methionine + L-Tyrosine + 4--1-D-Ribitylamino-5-aminouracil => 2 H+ + L-Methionine + 5'-Deoxyadenosine + Iminoglycine + 1-({5-amino-5-[(4-hydroxyphenyl)methyl]-2,6-dioxo-1,2,5,6-tetrahydropyrimidin-4-yl}amino)-1-deoxy-D-ribitol  (cytosol)
   Genes: NZ_DS362236.1_6900_5884 and NZ_DS362240.1_185445_186428

3. rxn43368_c0, EC 2.5.1.147, 2.5.1.77, 4.3.1.32
   S-Adenosyl-L-methionine + 1-({5-amino-5-[(4-hydroxyphenyl)methyl]-2,6-dioxo-1,2,5,6-tetrahydropyrimidin-4-yl}amino)-1-deoxy-D-ribitol => NH3 + L-Methionine + 5'-Deoxyadenosine + 7,8-didemethyl-8-hydroxy-5-deazariboflavin  (cytosol)
   Genes: NZ_DS362236.1_6900_5884 and NZ_DS362240.1_185445_186428